metaCyc (sthiele/pyasp): thalianol and derivatives biosynthesis
Organism: an organism or community that the file does not name
3 reactions.
The model file names no subsystems; reactions are grouped by the subsystem or pathway that their identifiers have in BiGG, VMH, KEGG or MetaCyc, so a group may be only a fragment of its pathway.

1. (3S)-2,3-epoxy-2,3-dihydrosqualene mutase (cyclizing, thalianol-forming)
   (S)-2,3-epoxysqualene: C30H50O <=> thalianol: C30H50O  (CCO-CYTOSOL)

2. RXN-9631
   thalianol: C30H50O + oxygen: O2 + NAD(P)H: HNAD(P)+ <=> a thalian-diol: C30H46OR1R2R3R + NAD(P)+: + H2O: H2O  (CCO-CYTOSOL)

3. RXN-9637
   a thalian-diol: C30H46OR1R2R3R + NAD(P)H: HNAD(P)+ + oxygen: O2 <=> a desaturated thalian-diol: C30H44OR1R2R3R + NAD(P)+: + 2 H2O: H2O  (CCO-CYTOSOL)